Lysine degradation in Dietzia maris
Subsystem of 37915.26 (emmamglass/ProbioticsAndWomensHealth), a genome-scale metabolic model of Dietzia maris. It holds 4 reactions and 10 genes.
The model file names no subsystems; reactions are grouped by the subsystem or pathway that their identifiers have in BiGG, VMH, KEGG or MetaCyc, so a group may be only a fragment of its pathway.
The model names genes by KEGG entries, such as dpc:A6048_02970. These are probably homologs, not this organism's own genes.

1. glutarate-semialdehyde:NAD+ oxidoreductase, EC 1.2.1.20
   5-Oxopentanoate + H2O + NAD <-> Glutarate + NADH + 2 H+  (cytosol)
   Genes: dpc:A6048_02970 or dlu:A6035_01555 or dlu:A6035_11250 or micb:MicB006_4131

2. 2,5-Diaminohexanoate:NAD+ oxidoreductase (deaminating), EC 1.4.1.12
   2,5-Diaminohexanoate + H2O + NAD <-> 2-Amino-5-oxohexanoate + NADH + NH3 + H+  (cytosol)
   Genes: sbh:SBI_01547 or dit:C3V38_04140 or fri:FraEuI1c_3280 or mdu:MDUV_00200

3. 2,5-Diaminohexanoate:NADP+ oxidoreductase (deaminating), EC 1.4.1.12
   H2O + NADP + 2,5-Diaminohexanoate <-> NADPH + NH3 + H+ + 2-Amino-5-oxohexanoate  (cytosol)
   Genes: sbh:SBI_01547 or dit:C3V38_04140 or fri:FraEuI1c_3280 or mdu:MDUV_00200

4. L-lysine 6-monooxygenase (NADPH), EC 1.14.13.59
   NADPH + O2 + L-Lysine -> N6-Hydroxy-L-lysine + H2O + NADP  (cytosol)
   Genes: krh:KRH_10960 or dit:C3V38_12440

Genes: dpc:A6048_02970, dlu:A6035_01555, dlu:A6035_11250, micb:MicB006_4131, sbh:SBI_01547, dit:C3V38_04140, fri:FraEuI1c_3280, mdu:MDUV_00200, krh:KRH_10960, dit:C3V38_12440